One subsystem of AGORA2 Mycobacterium abscessus 6G 0212, a genome-scale metabolic model of Mycobacterium abscessus 6G 0212, version 2.01: 12 reactions and 9 genes.
Reactions are grouped by the subsystem they have in other AGORA2 strains.

reaction | equation | compartment | EC | gene rule | PMID
3,4-Dihydroxy-2-butanone-4-phosphate synthase | D-ribulose 5-phosphate(2-) → 3,4-dihydroxy-2-butanone 4-phosphate + Formate + H+ | cytoplasm | 4.1.99.12 | 1001739.3.2848_6.peg | -
riboflavin synthase | 4-(1-D-Ribitylamino)-5-aminouracil + 3,4-dihydroxy-2-butanone 4-phosphate → 6,7-Dimethyl-8-(1-D-ribityl)lumazine + 2 H2O + phosphate | cytoplasm | 2.5.1.9 | 1001739.3.2847_8.peg | -
riboflavin synthase | 2 6,7-Dimethyl-8-(1-D-ribityl)lumazine → 4-(1-D-Ribitylamino)-5-aminouracil + Riboflavin | cytoplasm | 2.5.1.9 | 1001739.3.2849_10.peg | -
Riboflavin Kinase | ATP + Riboflavin → ADP + FMN + H+ | cytoplasm | 2.7.1.26 | 1001739.3.3169_17_19.peg | -
FMN Adenylyltransferase | ATP + FMN + H+ → FAD + Diphosphate | cytoplasm | 2.7.7.2 | 1001739.3.3169_17_19.peg | -
diaminohydroxyphosphoribosylaminopryrimidine deaminase (25drapp) | 2,5-Diamino-6-(ribosylamino)-4-(3H)-pyrimidinone 5-phosphate + H2O + H+ → 5-Amino-6-(5-phosphoribosylamino)uracil + Ammonium | cytoplasm | 3.5.4.26 | 1001739.3.2860_2_5.peg | -
5-amino-6-(5-phosphoribosylamino)uracil reductase | 5-Amino-6-(5-phosphoribosylamino)uracil + H+ + NADPH → 5-Amino-6-(5-phosphoribitylamino)uracil + NADP+ | cytoplasm | 1.1.1.193 | 1001739.3.2860_2_5.peg | -
pyrimidine phosphatase | 5-Amino-6-(5-phosphoribitylamino)uracil + H2O → 4-(1-D-Ribitylamino)-5-aminouracil + phosphate | cytoplasm | 3.1.3.- | - | -
Ferroxidase | 4 Fe2+ + 4 H+ + O2 → 4 Fe3+ + 2 H2O | cytoplasm | 1.16.3.1 | HJ90_RS05410 or HJ90_RS01285 | -
GTP cyclohydrolase II | GTP + 3 H2O → 2,5-Diamino-6-hydroxy-4-(5-phosphoribosylamino)-pyrimidine + Formate + 2 H+ + Diphosphate | cytoplasm | 3.5.4.25 | 1001739.3.2848_6.peg | -
diaminohydroxyphosphoribosylaminopyrimidine deaminase | 2,5-Diamino-6-hydroxy-4-(5-phosphoribosylamino)-pyrimidine + H2O + H+ → 5-Amino-6-(5-phosphoribosylamino)uracil + Ammonium | cytoplasm | 3.5.4.26 | HJ90_RS10850 and HJ90_RS10850 | -
GTP diphosphokinase | ATP + GTP → AMP + Guanosine 3-diphosphate 5-triphosphate + H+ | cytoplasm | 2.7.6.5 | HJ90_RS10510 | -

Subsystem: Vitamin B2 metabolism